Thiamine metabolism - Pedobacter sp. FW305-3-2-15-E-R2A2
KEGG pathway pedf00730
Organism: Pedobacter sp. FW305-3-2-15-E-R2A2 (Prokaryotes > Bacteria > Bacteroidota > Pedobacter)
The steps and any description are KEGG's general ones. This genome's genes are matched to them by orthology.
Only part of this genome's gene assignments is listed here.
Class: Metabolism > Metabolism of cofactors and vitamins

Reactions
- L-Tyrosine => Iminoglycine. L-Tyrosine + S-Adenosyl-L-methionine + Reduced acceptor <=> Iminoglycine + 4-Cresol + 5'-Deoxyadenosine + L-Methionine + Acceptor (R10246, EC 4.1.99.19). Catalysed by 2-iminoacetate synthase: thiH (AAFF35_09550).
- Thiamin monophosphate => Thiamin diphosphate. ATP + Thiamin monophosphate <=> ADP + Thiamin diphosphate (R00617, EC 2.7.4.16). Catalysed by thiamine-monophosphate kinase: thiL (AAFF35_29230).
